SRR9274634.asm1 (Gibbons-Lab/2021_microbiome_course_data): Selenoamino acid metabolism
Organism: an organism or community that the file does not name
6 reactions and 6 genes.
The model file names no subsystems; reactions are grouped by the subsystem or pathway that their identifiers have in BiGG, VMH, KEGG or MetaCyc, so a group may be only a fragment of its pathway.

reaction | equation | compartment | EC | gene rule | PMID
Se-Adenosylselenohomocysteine hydrolase | H2O + Se-Adenosylselenohomocysteine => Adenosine + Selenohomocysteine | cytosol | 3.3.1.1 | k141_320_4 | -
Se-Adenosylselenohomocysteine hydrolase | H2O + Se-Adenosylselenohomocysteine <=> Adenosine + Selenohomocysteine | cytosol | 3.3.1.1 | k141_320_4 | -
Selenate adenylyltransferase | ATP + H+ + Selenate => Adenylylselenate + Diphosphate | cytosol | 2.7.7.4 | k141_116_13 or (k141_116_11 and k141_116_12) | -
Adenylyl-selenate kinase | Adenylylselenate + ATP => 3'-Phosphoadenylylselenate + ADP + H+ | cytosol | 2.7.1.25 | k141_116_13 or (k141_116_11 and k141_116_12) | -
O3-Acetyl-L-serine acetate-lyase (adding hydrogen sulfide), cytosol | O-Acetyl-L-serine + Selenide => Acetate + Selenocysteine | cytosol | 2.5.1.47 | k141_196_8 | -
Selenocysteine lyase (nadph) | NADPH + Selenocysteine => L-Alanine + NADP+ + Selenide | cytosol | - | k141_255_69 | -